One subsystem of Path2Models BMID000000141757, a genome-scale metabolic model of Lactobacillus salivarius (strain UCC118): 7 reactions and 9 genes.
The model assigns no subsystems; reactions are grouped by the KEGG pathway of their KEGG reaction, so a group may be only a fragment of its pathway. Arrows are two-way because the pipeline did not curate directions.

1. R07765, EC 1.3.1.93
   H(+) + NADH(2-) + (2E)-Octadecenoyl-[acp] <-> Octadecanoyl-[acyl-carrier protein] + NAD(+)  (intracellular)
   Genes: LSL_0461 or LSL_1900
   KEGG R07765

2. R07764, EC 4.2.1.134
   H2O + (2E)-Octadecenoyl-[acp] <-> 3-Hydroxyoctadecanoyl-[acp]  (intracellular)
   Genes: LSL_0449 or LSL_0457
   KEGG R07764

3. R07763, EC 1.1.1.100
   H(+) + 3-Oxostearoyl-[acp] + NADPH <-> 3-Hydroxyoctadecanoyl-[acp] + NADP(+)  (intracellular)
   Genes: LSL_0148 or LSL_0454 or LSL_1133 or LSL_1468
   KEGG R07763

4. R07759, EC 1.1.1.-, 1.1.1.211, 1.1.1.330
   H(+) + 3-oxooctadecanoyl-CoA(4-) + NADPH <-> 3-hydroxyoctadecanoyl-CoA(4-) + NADP(+)  (intracellular)
   Genes: LSL_0148 or LSL_0454 or LSL_1133 or LSL_1468
   KEGG R07759

5. R07762, EC 2.3.1.179, 2.3.1.199, 2.3.1.41
   CO(2) + 3-Oxostearoyl-[acp] + holo-[acyl-carrier protein] <-> carboxyacetyl-[acyl-carrier protein] + palmitoyl-[acyl-carrier protein]  (intracellular)
   Genes: LSL_0455
   KEGG R07762

6. Palmitoyl-CoA hydrolase, EC 3.1.2.2, 3.1.2.22
   H2O + palmitoyl-CoA <-> H(+) + palmitate + CoA  (intracellular)
   KEGG R01274

7. Stearoyl-CoA hydrolase, EC 3.1.2.2, 3.1.2.20
   H2O + stearoyl-CoA(4-) <-> H(+) + CoA + stearate  (intracellular)
   KEGG R08174

Genes: LSL_0461, LSL_1900, LSL_0449, LSL_0457, LSL_0455, LSL_0148, LSL_0454, LSL_1133, LSL_1468

Subsystem: Biosynthesis of unsaturated fatty acids